Cardiolipin Biosynthesis CL(13:0/18:2(9Z,11Z)/18:2(9Z,11Z)/a-25:0) (SMP0195604)

Organism: Homo sapiens
Category: Metabolite Pathway / Metabolic

Description
Cardiolipin (CL) is an important component of the inner mitochondrial membrane where it constitutes about 20% of the total lipid composition. It is essential for the optimal function of numerous enzymes that are involved in mitochondrial energy metabolism (Wikipedia). Cardiolipin biosynthesis occurs mainly in the mitochondria, but there also exists an alternative synthesis route for CDP-diacylglycerol that takes place in the endoplasmic reticulum. This second route may supplement this pathway. All membrane-localized enzymes are coloured dark green in the image. First, dihydroxyacetone phosphate (or glycerone phosphate) from glycolysis is used by the cytosolic enzyme glycerol-3-phosphate dehydrogenase [NAD(+)] to synthesize sn-glycerol 3-phosphate. Second, the mitochondrial outer membrane enzyme glycerol-3-phosphate acyltransferase esterifies an acyl-group to the sn-1 position of sn-glycerol 3-phosphate to form 1-acyl-sn-glycerol 3-phosphate (lysophosphatidic acid or LPA). Third, the enzyme 1-acyl-sn-glycerol-3-phosphate acyltransferase converts LPA into phosphatidic acid (PA or 1,2-diacyl-sn-glycerol 3-phosphate) by esterifying an acyl-group to the sn-2 position of the glycerol backbone. PA is then transferred to the inner mitochondrial membrane to continue cardiolipin synthesis. Fourth, magnesium-dependent phosphatidate cytidylyltransferase catalyzes the conversion of PA into CDP-diacylglycerol. Fifth, CDP-diacylglycerol--glycerol-3-phosphate 3-phosphatidyltransferase synthesizes phosphatidylglycerophosphate (PGP). Sixth, phosphatidylglycerophosphatase and protein-tyrosine phosphatase dephosphorylates PGP to form phosphatidylglycerol (PG). Last, cardiolipin synthase catalyzes the synthesis of cardiolipin by transferring a phosphatidyl group from a second CDP-diacylglycerol to PG. It requires a divalent metal cation cofactor.

Proteins
Glycerol-3-phosphate dehydrogenase [NAD(+)], cytoplasmic (GPD1, P21695); 1-Acyl-sn-glycerol-3-phosphate acyltransferase epsilon (AGPAT5, Q9NUQ2); Phosphatidate cytidylyltransferase 2 (CDS2, O95674); CDP-diacylglycerol--glycerol-3-phosphate 3-phosphatidyltransferase, mitochondrial (PGS1, Q32NB8); Phosphatidylglycerophosphatase and protein-tyrosine phosphatase 1 (PTPMT1, Q8WUK0); Cardiolipin synthase (CRLS1, Q9UJA2); Glycerol-3-phosphate acyltransferase

Genes in the diagram
GPAM

Metabolites
(9Z,11Z)-Octadecadienoyl-CoA; CDP-DG(18:2(9Z,11Z)/a-25:0); Coenzyme A; Cytidine monophosphate; Cytidine triphosphate; Dihydroxyacetone phosphate; Glycerol 3-phosphate; Hydrogen Ion; NAD; NADH; PG(16:0/16:0); Phosphate; Pyrophosphate; Tridecanoyl-CoA; Water

Reactions among these elements
1. Dihydroxyacetone phosphate + NADH => Glycerol 3-phosphate + NAD; catalyst: Glycerol-3-phosphate dehydrogenase [NAD(+)], cytoplasmic (GPD1)

References
PMID 16678169, PMID 21173190, PMID 22409430, PMID 18238778, PMID 24549054, PMID 7772607, PMID 14702039, PMID 17974005